Purine synthesis in Escherichia coli P02997067 6
Subsystem of AGORA2 Escherichia coli P02997067 6, a genome-scale metabolic model of Escherichia coli P02997067 6, version 2.01. It holds 13 reactions and 12 genes.

1. adenylsuccinate lyase (ADSL1r), EC 4.3.2.2
   N6-(1,2-Dicarboxyethyl)-AMP ⇌ AMP + Fumarate  (cytosol)
   Genes: ECP029970676_RS09470

2. adenylosuccinate lyase (ADSL2r), EC 4.3.2.2
   (S)-2-[5-Amino-1-(5-phospho-D-ribosyl)imidazole-4-carboxamido]succinate ⇌ 5-Amino-1-(5-Phospho-D-ribosyl)imidazole-4-carboxamide + Fumarate  (cytosol)
   Genes: ECP029970676_RS09470

3. Phosphoribosylaminoimidazolecarboxamide Formyltransferase (AICART), EC 2.1.2.3
   10-Formyltetrahydrofolate + 5-Amino-1-(5-Phospho-D-ribosyl)imidazole-4-carboxamide ⇌ 5-Formamido-1-(5-phospho-D-ribosyl)imidazole-4-carboxamide + 5,6,7,8-Tetrahydrofolate  (cytosol)
   Genes: 1116131.3.5053_12.peg

4. IMP Cyclohydrolase (IMPC), EC 2.1.2.3, 3.5.4.10
   H2O + IMP ⇌ 5-Formamido-1-(5-phospho-D-ribosyl)imidazole-4-carboxamide  (cytosol)
   Genes: 1116131.3.5053_12.peg

5. Glutamine Phosphoribosyldiphosphate Amidotransferase (GLUPRT), EC 2.4.2.14
   L-glutamine + H2O + 5-Phospho-alpha-D-ribose 1-diphosphate → L-glutamate + Diphosphate + 5-Phospho-beta-D-ribosylamine  (cytosol)
   Genes: 1116131.3.3174.peg

6. phosphoribosylglycinamide synthetase (PRAGS), EC 6.3.4.13
   ATP + Glycine + 5-Phospho-beta-D-ribosylamine → ADP + N1-(5-Phospho-D-ribosyl)glycinamide + H+ + phosphate  (cytosol)
   Genes: 1116131.3.5052.peg

7. phosphoribosylglycinamide formyltransferase, irreversible (GARFTi), EC 2.1.2.2
   10-Formyltetrahydrofolate + N1-(5-Phospho-D-ribosyl)glycinamide → N2-Formyl-N1-(5-phospho-D-ribosyl)glycinamide + H+ + 5,6,7,8-Tetrahydrofolate  (cytosol)
   Genes: 1116131.3.2641_4.peg or 1116131.3.3373_3.peg

8. Phosphoribosylformylglycinamidine Synthase (PRFGS), EC 6.3.5.3
   ATP + N2-Formyl-N1-(5-phospho-D-ribosyl)glycinamide + L-glutamine + H2O → ADP + 2-(Formamido)-N1-(5-phospho-D-ribosyl)acetamidine + L-glutamate + H+ + phosphate  (cytosol)
   Genes: 1116131.3.3436_5_6.peg or 1116131.3.3436_5_6.peg

9. phosphoribosylaminoimidazole synthase (PRAIS), EC 6.3.3.1
   ATP + 2-(Formamido)-N1-(5-phospho-D-ribosyl)acetamidine → ADP + 5-amino-1-(5-phospho-D-ribosyl)imidazole + 2 H+ + phosphate  (cytosol)
   Genes: 1116131.3.3372_8.peg

10. Phosphoribosylaminoimidazole carboxylase (AIRC4), EC 4.1.1.21
   5-amino-1-(5-phospho-D-ribosyl)imidazole + ATP + Bicarbonate → 5-amino-1-(5-phospho-D-ribosyl)imidazole-4-carboxylate + ADP + H+ + phosphate  (cytosol)
   Genes: 1116131.3.964_9.peg

11. phosphoribosylaminoimidazolesuccinocarboxamide synthase (PRASCSi), EC 6.3.2.6
   5-amino-1-(5-phospho-D-ribosyl)imidazole-4-carboxylate + L-aspartate + ATP → (S)-2-[5-Amino-1-(5-phospho-D-ribosyl)imidazole-4-carboxamido]succinate + ADP + H+ + phosphate  (cytosol)
   Genes: 1116131.3.3343_10.peg

12. GAR transformylase-T (GART), EC 2.1.2.-
   ATP + Formate + N1-(5-Phospho-D-ribosyl)glycinamide → ADP + N2-Formyl-N1-(5-phospho-D-ribosyl)glycinamide + H+ + phosphate  (cytosol)
   Genes: ECP029970676_RS13520

13. Insosine Kinase (INSK), EC 2.7.1.73
   ATP + Inosine → ADP + H+ + IMP  (cytosol)
   Genes: ECP029970676_RS04815

Genes: ECP029970676_RS09470, 1116131.3.5053_12.peg, 1116131.3.964_9.peg, 1116131.3.2641_4.peg, 1116131.3.3373_3.peg, ECP029970676_RS13520, 1116131.3.3174.peg, ECP029970676_RS04815, 1116131.3.5052.peg, 1116131.3.3372_8.peg, 1116131.3.3343_10.peg, 1116131.3.3436_5_6.peg